# Metabolic pathways - Candidatus Westeberhardia cardiocondylae (part 1 of 2)
KEGG pathway wca01100
Organism: Candidatus Westeberhardia cardiocondylae (Prokaryotes > Bacteria > Enterobacteria > Westeberhardia)
The steps and any description are KEGG's general ones. This genome's genes are matched to them by orthology.
Only part of this genome's gene assignments is listed here.
Class: Pathway map

[Fatty acid biosynthesis, elongation (module M00083, complete in this genome)]
1. Acetyl-[acyl-carrier protein] + Malonyl-[acyl-carrier protein] <=> Acetoacetyl-[acp]. Acetyl-[acyl-carrier protein] + Malonyl-[acyl-carrier protein] <=> Acetoacetyl-[acp] + CO2 + Acyl-carrier protein (R04355, EC 2.3.1.41). Catalysed by 3-oxoacyl-[acyl-carrier-protein] synthase I: fabB (WEOB_384).
2. Acetoacetyl-[acp] <=> (3R)-3-Hydroxybutanoyl-[acyl-carrier protein]. (3R)-3-Hydroxybutanoyl-[acyl-carrier protein] + NADP+ <=> Acetoacetyl-[acp] + NADPH + H+ (R04533, EC 1.1.1.100). Catalysed by 3-oxoacyl-[acyl-carrier protein] reductase: fabG (WEOB_234).
3. (3R)-3-Hydroxybutanoyl-[acyl-carrier protein] <=> But-2-enoyl-[acyl-carrier protein]. (3R)-3-Hydroxybutanoyl-[acyl-carrier protein] <=> But-2-enoyl-[acyl-carrier protein] + H2O (R04428, EC 4.2.1.59). Catalysed by 3-hydroxyacyl-[acyl-carrier-protein] dehydratase: fabZ (WEOB_361).
4. But-2-enoyl-[acyl-carrier protein] <=> Butyryl-[acp]. Butyryl-[acp] + NAD+ <=> But-2-enoyl-[acyl-carrier protein] + NADH + H+ (R04429, EC 1.3.1.9). Catalysed by enoyl-[acyl-carrier protein] reductase I: fabI (WEOB_259). Alternatively: Butyryl-[acp] + NADP+ <=> But-2-enoyl-[acyl-carrier protein] + NADPH + H+ (R04430, EC 1.3.1.10). Catalysed by enoyl-[acyl-carrier protein] reductase I: fabI.
5. Butyryl-[acp] + Malonyl-[acyl-carrier protein] <=> 3-Oxohexanoyl-[acp]. Butyryl-[acp] + Malonyl-[acyl-carrier protein] <=> 3-Oxohexanoyl-[acp] + CO2 + Acyl-carrier protein (R04952, EC 2.3.1.41). Catalysed by 3-oxoacyl-[acyl-carrier-protein] synthase I: fabB.
6. 3-Oxohexanoyl-[acp] <=> (3R)-3-Hydroxyhexanoyl-[acyl-carrier protein]. (3R)-3-Hydroxyhexanoyl-[acyl-carrier protein] + NADP+ <=> 3-Oxohexanoyl-[acp] + NADPH + H+ (R04953, EC 1.1.1.100). Catalysed by 3-oxoacyl-[acyl-carrier protein] reductase: fabG.
7. (3R)-3-Hydroxyhexanoyl-[acyl-carrier protein] <=> trans-Hex-2-enoyl-[acp]. (3R)-3-Hydroxyhexanoyl-[acyl-carrier protein] <=> trans-Hex-2-enoyl-[acp] + H2O (R04954, EC 4.2.1.59). Catalysed by 3-hydroxyacyl-[acyl-carrier-protein] dehydratase: fabZ.
8. trans-Hex-2-enoyl-[acp] <=> Hexanoyl-[acp]. Hexanoyl-[acp] + NAD+ <=> trans-Hex-2-enoyl-[acp] + NADH + H+ (R04955, EC 1.3.1.9). Catalysed by enoyl-[acyl-carrier protein] reductase I: fabI. Alternatively: Hexanoyl-[acp] + NADP+ <=> trans-Hex-2-enoyl-[acp] + NADPH + H+ (R04956, EC 1.3.1.10). Catalysed by enoyl-[acyl-carrier protein] reductase I: fabI.
9. Hexanoyl-[acp] + Malonyl-[acyl-carrier protein] <=> 3-Oxooctanoyl-[acp]. Hexanoyl-[acp] + Malonyl-[acyl-carrier protein] <=> 3-Oxooctanoyl-[acp] + CO2 + Acyl-carrier protein (R04957, EC 2.3.1.41). Catalysed by 3-oxoacyl-[acyl-carrier-protein] synthase I: fabB.
10. 3-Oxooctanoyl-[acp] <=> (3R)-3-Hydroxyoctanoyl-[acyl-carrier protein]. (3R)-3-Hydroxyoctanoyl-[acyl-carrier protein] + NADP+ <=> 3-Oxooctanoyl-[acp] + NADPH + H+ (R04536, EC 1.1.1.100). Catalysed by 3-oxoacyl-[acyl-carrier protein] reductase: fabG.
11. (3R)-3-Hydroxyoctanoyl-[acyl-carrier protein] <=> trans-Oct-2-enoyl-[acp]. (3R)-3-Hydroxyoctanoyl-[acyl-carrier protein] <=> trans-Oct-2-enoyl-[acp] + H2O (R04537, EC 4.2.1.59). Catalysed by 3-hydroxyacyl-[acyl-carrier-protein] dehydratase: fabZ.
12. trans-Oct-2-enoyl-[acp] <=> Octanoyl-[acp]. Octanoyl-[acp] + NAD+ <=> trans-Oct-2-enoyl-[acp] + NADH + H+ (R04958, EC 1.3.1.9). Catalysed by enoyl-[acyl-carrier protein] reductase I: fabI. Alternatively: Octanoyl-[acp] + NADP+ <=> trans-Oct-2-enoyl-[acp] + NADPH + H+ (R04959, EC 1.3.1.10). Catalysed by enoyl-[acyl-carrier protein] reductase I: fabI.
13. Octanoyl-[acp] + Malonyl-[acyl-carrier protein] <=> 3-Oxodecanoyl-[acp]. Octanoyl-[acp] + Malonyl-[acyl-carrier protein] <=> 3-Oxodecanoyl-[acp] + CO2 + Acyl-carrier protein (R04960, EC 2.3.1.41). Catalysed by 3-oxoacyl-[acyl-carrier-protein] synthase I: fabB.
14. 3-Oxodecanoyl-[acp] <=> (3R)-3-Hydroxydecanoyl-[acyl-carrier protein]. (3R)-3-Hydroxydecanoyl-[acyl-carrier protein] + NADP+ <=> 3-Oxodecanoyl-[acp] + NADPH (R04534, EC 1.1.1.100). Catalysed by 3-oxoacyl-[acyl-carrier protein] reductase: fabG.
15. (3R)-3-Hydroxydecanoyl-[acyl-carrier protein] <=> trans-Dec-2-enoyl-[acp]. (3R)-3-Hydroxydecanoyl-[acyl-carrier protein] <=> trans-Dec-2-enoyl-[acp] + H2O (R04535, EC 4.2.1.59). Catalysed by 3-hydroxyacyl-[acyl-carrier-protein] dehydratase: fabZ.
16. trans-Dec-2-enoyl-[acp] <=> Decanoyl-[acp]. Decanoyl-[acp] + NAD+ <=> trans-Dec-2-enoyl-[acp] + NADH + H+ (R04961, EC 1.3.1.9). Catalysed by enoyl-[acyl-carrier protein] reductase I: fabI. Alternatively: Decanoyl-[acp] + NADP+ <=> trans-Dec-2-enoyl-[acp] + NADPH + H+ (R04962, EC 1.3.1.10). Catalysed by enoyl-[acyl-carrier protein] reductase I: fabI.
17. Decanoyl-[acp] + Malonyl-[acyl-carrier protein] <=> 3-Oxododecanoyl-[acp]. Decanoyl-[acp] + Malonyl-[acyl-carrier protein] <=> 3-Oxododecanoyl-[acp] + CO2 + Acyl-carrier protein (R04963, EC 2.3.1.41). Catalysed by 3-oxoacyl-[acyl-carrier-protein] synthase I: fabB.
18. 3-Oxododecanoyl-[acp] <=> (3R)-3-Hydroxydodecanoyl-[acyl-carrier protein]. (3R)-3-Hydroxydodecanoyl-[acyl-carrier protein] + NADP+ <=> 3-Oxododecanoyl-[acp] + NADPH + H+ (R04964, EC 1.1.1.100). Catalysed by 3-oxoacyl-[acyl-carrier protein] reductase: fabG.
19. (3R)-3-Hydroxydodecanoyl-[acyl-carrier protein] <=> trans-Dodec-2-enoyl-[acp]. (3R)-3-Hydroxydodecanoyl-[acyl-carrier protein] <=> trans-Dodec-2-enoyl-[acp] + H2O (R04965, EC 4.2.1.59). Catalysed by 3-hydroxyacyl-[acyl-carrier-protein] dehydratase: fabZ.
20. trans-Dodec-2-enoyl-[acp] <=> Dodecanoyl-[acyl-carrier protein]. Dodecanoyl-[acyl-carrier protein] + NAD+ <=> trans-Dodec-2-enoyl-[acp] + NADH + H+ (R04724, EC 1.3.1.9). Catalysed by enoyl-[acyl-carrier protein] reductase I: fabI. Alternatively: Dodecanoyl-[acyl-carrier protein] + NADP+ <=> trans-Dodec-2-enoyl-[acp] + NADPH + H+ (R04725, EC 1.3.1.10). Catalysed by enoyl-[acyl-carrier protein] reductase I: fabI.
21. Dodecanoyl-[acyl-carrier protein] + Malonyl-[acyl-carrier protein] <=> 3-Oxotetradecanoyl-[acp]. Dodecanoyl-[acyl-carrier protein] + Malonyl-[acyl-carrier protein] <=> 3-Oxotetradecanoyl-[acp] + CO2 + Acyl-carrier protein (R04726, EC 2.3.1.41). Catalysed by 3-oxoacyl-[acyl-carrier-protein] synthase I: fabB.
22. 3-Oxotetradecanoyl-[acp] <=> (3R)-3-Hydroxytetradecanoyl-[acyl-carrier protein]. (3R)-3-Hydroxytetradecanoyl-[acyl-carrier protein] + NADP+ <=> 3-Oxotetradecanoyl-[acp] + NADPH + H+ (R04566, EC 1.1.1.100). Catalysed by 3-oxoacyl-[acyl-carrier protein] reductase: fabG.
23. (3R)-3-Hydroxytetradecanoyl-[acyl-carrier protein] <=> trans-Tetradec-2-enoyl-[acp]. (3R)-3-Hydroxytetradecanoyl-[acyl-carrier protein] <=> trans-Tetradec-2-enoyl-[acp] + H2O (R04568, EC 4.2.1.59). Catalysed by 3-hydroxyacyl-[acyl-carrier-protein] dehydratase: fabZ.
24. trans-Tetradec-2-enoyl-[acp] <=> Tetradecanoyl-[acp]. Tetradecanoyl-[acp] + NAD+ <=> trans-Tetradec-2-enoyl-[acp] + NADH + H+ (R04966, EC 1.3.1.9). Catalysed by enoyl-[acyl-carrier protein] reductase I: fabI. Alternatively: Tetradecanoyl-[acp] + NADP+ <=> trans-Tetradec-2-enoyl-[acp] + NADPH + H+ (R04967, EC 1.3.1.10). Catalysed by enoyl-[acyl-carrier protein] reductase I: fabI.
25. Tetradecanoyl-[acp] + Malonyl-[acyl-carrier protein] <=> 3-Oxohexadecanoyl-[acp]. Tetradecanoyl-[acp] + Malonyl-[acyl-carrier protein] <=> 3-Oxohexadecanoyl-[acp] + CO2 + Acyl-carrier protein (R04968, EC 2.3.1.41). Catalysed by 3-oxoacyl-[acyl-carrier-protein] synthase I: fabB.
26. 3-Oxohexadecanoyl-[acp] <=> (3R)-3-Hydroxypalmitoyl-[acyl-carrier protein]. (3R)-3-Hydroxypalmitoyl-[acyl-carrier protein] + NADP+ <=> 3-Oxohexadecanoyl-[acp] + NADPH + H+ (R04543, EC 1.1.1.100). Catalysed by 3-oxoacyl-[acyl-carrier protein] reductase: fabG.
27. (3R)-3-Hydroxypalmitoyl-[acyl-carrier protein] <=> trans-Hexadec-2-enoyl-[acp]. (3R)-3-Hydroxypalmitoyl-[acyl-carrier protein] <=> trans-Hexadec-2-enoyl-[acp] + H2O (R04544, EC 4.2.1.59). Catalysed by 3-hydroxyacyl-[acyl-carrier-protein] dehydratase: fabZ.
28. trans-Hexadec-2-enoyl-[acp] <=> Hexadecanoyl-[acp]. Hexadecanoyl-[acp] + NAD+ <=> trans-Hexadec-2-enoyl-[acp] + NADH + H+ (R04969, EC 1.3.1.9). Catalysed by enoyl-[acyl-carrier protein] reductase I: fabI. Alternatively: Hexadecanoyl-[acp] + NADP+ <=> trans-Hexadec-2-enoyl-[acp] + NADPH + H+ (R04970, EC 1.3.1.10). Catalysed by enoyl-[acyl-carrier protein] reductase I: fabI.

[Pentose phosphate pathway (Pentose phosphate cycle) (module M00004, complete in this genome)]
1. beta-D-Glucose 6-phosphate <=> D-Glucono-1,5-lactone 6-phosphate. beta-D-Glucose 6-phosphate + NADP+ <=> D-Glucono-1,5-lactone 6-phosphate + NADPH + H+ (R02736, EC 1.1.1.363, 1.1.1.49). Catalysed by glucose-6-phosphate 1-dehydrogenase: zwf (WEOB_281). Alternatively: beta-D-Glucose 6-phosphate + NAD+ <=> D-Glucono-1,5-lactone 6-phosphate + NADH + H+ (R10907, EC 1.1.1.363). Catalysed by glucose-6-phosphate 1-dehydrogenase: zwf.
2. D-Glucono-1,5-lactone 6-phosphate <=> 6-Phospho-D-gluconate. D-Glucono-1,5-lactone 6-phosphate + H2O <=> 6-Phospho-D-gluconate (R02035, EC 3.1.1.31). Catalysed by 6-phosphogluconolactonase: pgl (WEOB_258).
3. 6-Phospho-D-gluconate <=> D-Ribulose 5-phosphate. 6-Phospho-D-gluconate + NADP+ <=> D-Ribulose 5-phosphate + CO2 + NADPH + H+ (R01528, EC 1.1.1.44). Catalysed by 6-phosphogluconate dehydrogenase: gnd (WEOB_252). Alternatively: 6-Phospho-D-gluconate + NAD+ <=> D-Ribulose 5-phosphate + CO2 + NADH + H+ (R10221, EC 1.1.1.343). Catalysed by 6-phosphogluconate dehydrogenase: gnd.
4. D-Ribulose 5-phosphate <=> D-Xylulose 5-phosphate (R01529, EC 5.1.3.1). Catalysed by ribulose-phosphate 3-epimerase: rpe (WEOB_067).
5. From the product of step 3: D-Ribulose 5-phosphate <=> D-Ribose 5-phosphate. D-Ribose 5-phosphate <=> D-Ribulose 5-phosphate (R01056, EC 5.3.1.6). Catalysed by ribose 5-phosphate isomerase A: rpiA (WEOB_373).
6. D-Ribose 5-phosphate + D-Xylulose 5-phosphate <=> Sedoheptulose 7-phosphate + D-Glyceraldehyde 3-phosphate. Sedoheptulose 7-phosphate + D-Glyceraldehyde 3-phosphate <=> D-Ribose 5-phosphate + D-Xylulose 5-phosphate (R01641, EC 2.2.1.1). Catalysed by transketolase: tktA (WEOB_335).
7. Sedoheptulose 7-phosphate + D-Glyceraldehyde 3-phosphate <=> D-Erythrose 4-phosphate + D-Fructose 6-phosphate (R08575, EC 2.2.1.2). Catalysed by transaldolase: talB (WEOB_409).
8. D-Erythrose 4-phosphate + D-Xylulose 5-phosphate <=> D-Fructose 6-phosphate + D-Glyceraldehyde 3-phosphate. D-Fructose 6-phosphate + D-Glyceraldehyde 3-phosphate <=> D-Erythrose 4-phosphate + D-Xylulose 5-phosphate (R01067, EC 2.2.1.1). Catalysed by transketolase: tktA.
9. D-Fructose 6-phosphate <=> alpha-D-Glucose 6-phosphate. alpha-D-Glucose 6-phosphate <=> D-Fructose 6-phosphate (R13199, EC 5.3.1.9). Catalysed by glucose-6-phosphate isomerase: pgi (WEOB_133).
10. alpha-D-Glucose 6-phosphate <=> beta-D-Glucose 6-phosphate (R02739, EC 5.3.1.9). Catalysed by glucose-6-phosphate isomerase: pgi.

[Glycolysis (Embden-Meyerhof pathway), glucose => pyruvate (module M00001, complete in this genome)]
1. alpha-D-Glucose <=> alpha-D-Glucose 6-phosphate. ATP + alpha-D-Glucose <=> ADP + alpha-D-Glucose 6-phosphate (R01786, EC 2.7.1.2). Catalysed by glucokinase: glk (WEOB_018).
2. alpha-D-Glucose 6-phosphate <=> D-Fructose 6-phosphate. Reaction R13199 (pgi), as in step 9 of module M00004.
3. D-Fructose 6-phosphate <=> D-Fructose 1,6-bisphosphate. ATP + D-Fructose 6-phosphate <=> ADP + D-Fructose 1,6-bisphosphate (R00756, EC 2.7.1.11). Catalysed by 6-phosphofructokinase 1: pfkA (WEOB_146).
4. D-Fructose 1,6-bisphosphate <=> Glycerone phosphate + D-Glyceraldehyde 3-phosphate (R01068, EC 4.1.2.13). Catalysed by fructose-bisphosphate aldolase, class II: fbaA (WEOB_024).
5. Glycerone phosphate <=> D-Glyceraldehyde 3-phosphate. D-Glyceraldehyde 3-phosphate <=> Glycerone phosphate (R01015, EC 5.3.1.1). Catalysed by triosephosphate isomerase (TIM): tpiA (WEOB_170).
6. D-Glyceraldehyde 3-phosphate <=> 3-Phospho-D-glyceroyl phosphate. D-Glyceraldehyde 3-phosphate + Orthophosphate + NAD+ <=> 3-Phospho-D-glyceroyl phosphate + NADH + H+ (R01061, EC 1.2.1.12). Catalysed by glyceraldehyde 3-phosphate dehydrogenase (phosphorylating): gapA (WEOB_263).
7. 3-Phospho-D-glyceroyl phosphate <=> 3-Phospho-D-glycerate. ATP + 3-Phospho-D-glycerate <=> ADP + 3-Phospho-D-glyceroyl phosphate (R01512, EC 2.7.2.3). Catalysed by phosphoglycerate kinase: pgk (WEOB_025).
8. 3-Phospho-D-glycerate <=> 2-Phospho-D-glycerate. 2-Phospho-D-glycerate <=> 3-Phospho-D-glycerate (R01518, EC 5.4.2.11). Catalysed by 2,3-bisphosphoglycerate-dependent phosphoglycerate mutase: gpmA (WEOB_257).
9. 2-Phospho-D-glycerate <=> Phosphoenolpyruvate. 2-Phospho-D-glycerate <=> Phosphoenolpyruvate + H2O (R00658, EC 4.2.1.11). Catalysed by enolase 1/2/3: eno (WEOB_380).
10. Phosphoenolpyruvate <=> Pyruvate. ATP + Pyruvate <=> ADP + Phosphoenolpyruvate (R00200, EC 2.7.1.40). Catalysed by pyruvate kinase: pykF (WEOB_277).

[Shikimate pathway, phosphoenolpyruvate + erythrose-4P => chorismate (module M00022, complete in this genome)]
1. Phosphoenolpyruvate + D-Erythrose 4-phosphate <=> 2-Dehydro-3-deoxy-D-arabino-heptonate 7-phosphate. Phosphoenolpyruvate + D-Erythrose 4-phosphate + H2O <=> 2-Dehydro-3-deoxy-D-arabino-heptonate 7-phosphate + Orthophosphate (R01826, EC 2.5.1.54). Catalysed by 3-deoxy-7-phosphoheptulonate synthase: aroF (WEOB_344).
2. 2-Dehydro-3-deoxy-D-arabino-heptonate 7-phosphate <=> 3-Dehydroquinate. 2-Dehydro-3-deoxy-D-arabino-heptonate 7-phosphate <=> 3-Dehydroquinate + Orthophosphate (R03083, EC 4.2.3.4). Catalysed by 3-dehydroquinate synthase: aroB (WEOB_066).
3. 3-Dehydroquinate <=> 3-Dehydroshikimate. 3-Dehydroquinate <=> 3-Dehydroshikimate + H2O (R03084, EC 4.2.1.10). Catalysed by 3-dehydroquinate dehydratase II: aroQ (WEOB_376).
4. 3-Dehydroshikimate <=> Shikimate. Shikimate + NADP+ <=> 3-Dehydroshikimate + NADPH + H+ (R02413, EC 1.1.1.25). Catalysed by shikimate dehydrogenase: aroE (WEOB_044).
5. Shikimate <=> Shikimate 3-phosphate. ATP + Shikimate <=> ADP + Shikimate 3-phosphate (R02412, EC 2.7.1.71). Catalysed by shikimate kinase: aroK (WEOB_065).
6. Shikimate 3-phosphate <=> 5-O-(1-Carboxyvinyl)-3-phosphoshikimate. Phosphoenolpyruvate + Shikimate 3-phosphate <=> Orthophosphate + 5-O-(1-Carboxyvinyl)-3-phosphoshikimate (R03460, EC 2.5.1.19). Catalysed by 3-phosphoshikimate 1-carboxyvinyltransferase: aroA (WEOB_244).
7. 5-O-(1-Carboxyvinyl)-3-phosphoshikimate <=> Chorismate. 5-O-(1-Carboxyvinyl)-3-phosphoshikimate <=> Chorismate + Orthophosphate (R01714, EC 4.2.3.5). Catalysed by chorismate synthase: aroC (WEOB_382).

[Lipoic acid biosynthesis, plants and bacteria, octanoyl-ACP => dihydrolipoyl-E2/H (module M00881, complete in this genome)]
1. Octanoyl-[acp] <=> [Lipoyl-carrier protein E2]-N6-octanoyl-L-lysine. Octanoyl-[acp] + Lipoyl-carrier protein E2 <=> [Lipoyl-carrier protein E2]-N6-octanoyl-L-lysine + Acyl-carrier protein (R12427, EC 2.3.1.181). Catalysed by lipoyl(octanoyl) transferase: lipB (WEOB_220).
2. [Lipoyl-carrier protein E2]-N6-octanoyl-L-lysine <=> Enzyme N6-(dihydrolipoyl)lysine. [Lipoyl-carrier protein E2]-N6-octanoyl-L-lysine + [Fe-S] cluster scaffold protein carrying a [4Fe-4S]2+ cluster + 2 S-Adenosyl-L-methionine + 2 Reduced [2Fe-2S] ferredoxin + 8 H+ <=> Enzyme N6-(dihydrolipoyl)lysine + [Fe-S] cluster scaffold protein + 2 Hydrogen sulfide + 4 Fe2+ + 2 L-Methionine + 2 5'-Deoxyadenosine + 2 Oxidized [2Fe-2S] ferredoxin (R12423, EC 2.8.1.8). Catalysed by lipoyl synthase: lipA (WEOB_221).
3. From the substrate of step 1: Octanoyl-[acp] <=> [Glycine cleavage system H]-N6-octanoyl-L-lysine. Octanoyl-[acp] + Glycine cleavage system H <=> [Glycine cleavage system H]-N6-octanoyl-L-lysine + Acyl-carrier protein (R12428, EC 2.3.1.181). Catalysed by lipoyl(octanoyl) transferase: lipB.
4. [Glycine cleavage system H]-N6-octanoyl-L-lysine <=> Dihydrolipoylprotein. [Glycine cleavage system H]-N6-octanoyl-L-lysine + [Fe-S] cluster scaffold protein carrying a [4Fe-4S]2+ cluster + 2 S-Adenosyl-L-methionine + 2 Reduced [2Fe-2S] ferredoxin + 8 H+ <=> Dihydrolipoylprotein + [Fe-S] cluster scaffold protein + 2 Hydrogen sulfide + 4 Fe2+ + 2 L-Methionine + 2 5'-Deoxyadenosine + 2 Oxidized [2Fe-2S] ferredoxin (R12424, EC 2.8.1.8). Catalysed by lipoyl synthase: lipA.

[Phosphatidylethanolamine (PE) biosynthesis, PA => PS => PE (module M00093, complete in this genome)]
1. Phosphatidate <=> CDP-diacylglycerol. CTP + Phosphatidate <=> Diphosphate + CDP-diacylglycerol (R01799, EC 2.7.7.41). Catalysed by phosphatidate cytidylyltransferase: cdsA (WEOB_357).
2. CDP-diacylglycerol <=> Phosphatidylserine. CDP-diacylglycerol + L-Serine <=> CMP + Phosphatidylserine (R01800, EC 2.7.8.8). Catalysed by CDP-diacylglycerol---serine O-phosphatidyltransferase: pssA (WEOB_072).
3. Phosphatidylserine <=> Phosphatidylethanolamine. Phosphatidylserine <=> Phosphatidylethanolamine + CO2 (R02055, EC 4.1.1.65). Catalysed by phosphatidylserine decarboxylase: psd (WEOB_339).

[Phosphate acetyltransferase-acetate kinase pathway, acetyl-CoA => acetate (module M00579, complete in this genome)]
1. Acetyl-CoA <=> Acetyl phosphate. Acetyl-CoA + Orthophosphate <=> CoA + Acetyl phosphate (R00230, EC 2.3.1.8). Catalysed by phosphate acetyltransferase: pta (WEOB_388).
2. Acetyl phosphate <=> Acetate. ATP + Acetate <=> ADP + Acetyl phosphate (R00315, EC 2.7.2.1). Catalysed by acetate kinase: ackA (WEOB_389).

[Pimeloyl-ACP biosynthesis, BioC-BioH pathway, malonyl-ACP => pimeloyl-ACP (module M00572, partly present)]
1. Malonyl-[acyl-carrier protein] <=> Malonyl-[acp] methyl ester. Reaction R09543.
2. Malonyl-[acp] methyl ester <=> 3-Ketoglutaryl-[acp] methyl ester. Malonyl-[acp] methyl ester + Malonyl-[acyl-carrier protein] <=> 3-Ketoglutaryl-[acp] methyl ester + CO2 + Acyl-carrier protein (R10115, EC 2.3.1.41). Catalysed by 3-oxoacyl-[acyl-carrier-protein] synthase I: fabB.
3. 3-Ketoglutaryl-[acp] methyl ester <=> 3-Hydroxyglutaryl-[acp] methyl ester. 3-Ketoglutaryl-[acp] methyl ester + NADPH + H+ <=> 3-Hydroxyglutaryl-[acp] methyl ester + NADP+ (R10116, EC 1.1.1.100). Catalysed by 3-oxoacyl-[acyl-carrier protein] reductase: fabG.
4. 3-Hydroxyglutaryl-[acp] methyl ester <=> Enoylglutaryl-[acp] methyl ester. 3-Hydroxyglutaryl-[acp] methyl ester <=> Enoylglutaryl-[acp] methyl ester + H2O (R10117, EC 4.2.1.59). Catalysed by 3-hydroxyacyl-[acyl-carrier-protein] dehydratase: fabZ.
5. Enoylglutaryl-[acp] methyl ester <=> Glutaryl-[acp] methyl ester. Enoylglutaryl-[acp] methyl ester + NADPH + H+ <=> Glutaryl-[acp] methyl ester + NADP+ (R10118, EC 1.3.1.10). Catalysed by enoyl-[acyl-carrier protein] reductase I: fabI.
6. Glutaryl-[acp] methyl ester <=> 3-Ketopimeloyl-[acp] methyl ester. Glutaryl-[acp] methyl ester + Malonyl-[acyl-carrier protein] <=> 3-Ketopimeloyl-[acp] methyl ester + CO2 + Acyl-carrier protein (R10119, EC 2.3.1.41). Catalysed by 3-oxoacyl-[acyl-carrier-protein] synthase I: fabB.
7. 3-Ketopimeloyl-[acp] methyl ester <=> 3-Hydroxypimeloyl-[acp] methyl ester. 3-Ketopimeloyl-[acp] methyl ester + NADPH + H+ <=> 3-Hydroxypimeloyl-[acp] methyl ester + NADP+ (R10120, EC 1.1.1.100). Catalysed by 3-oxoacyl-[acyl-carrier protein] reductase: fabG.
8. 3-Hydroxypimeloyl-[acp] methyl ester <=> Enoylpimeloyl-[acp] methyl ester. 3-Hydroxypimeloyl-[acp] methyl ester <=> Enoylpimeloyl-[acp] methyl ester + H2O (R10121, EC 4.2.1.59). Catalysed by 3-hydroxyacyl-[acyl-carrier-protein] dehydratase: fabZ.
9. Enoylpimeloyl-[acp] methyl ester <=> Pimeloyl-[acyl-carrier protein] methyl ester. Enoylpimeloyl-[acp] methyl ester + NADPH + H+ <=> Pimeloyl-[acyl-carrier protein] methyl ester + NADP+ (R10122, EC 1.3.1.10). Catalysed by enoyl-[acyl-carrier protein] reductase I: fabI.
10. Pimeloyl-[acyl-carrier protein] methyl ester <=> Pimeloyl-[acyl-carrier protein]. Reaction R09725.

[Tetrahydrofolate biosynthesis, GTP => THF (module M00126, partly present)]
1. GTP <=> Formamidopyrimidine nucleoside triphosphate. Reaction R00428.
2. Formamidopyrimidine nucleoside triphosphate <=> 2,5-Diaminopyrimidine nucleoside triphosphate. Reaction R05046.
3. 2,5-Diaminopyrimidine nucleoside triphosphate <=> 2,5-Diamino-6-(5'-triphosphoryl-3',4'-trihydroxy-2'-oxopentyl)-amino-4-oxopyrimidine. Reaction R05048.
4. 2,5-Diamino-6-(5'-triphosphoryl-3',4'-trihydroxy-2'-oxopentyl)-amino-4-oxopyrimidine <=> 7,8-Dihydroneopterin 3'-triphosphate. Reaction R04639.
5. 7,8-Dihydroneopterin 3'-triphosphate <=> Dihydroneopterin phosphate. Reaction R04638.
6. Dihydroneopterin phosphate <=> 7,8-Dihydroneopterin. Reaction R04621.
7. 7,8-Dihydroneopterin <=> 6-(Hydroxymethyl)-7,8-dihydropterin. 7,8-Dihydroneopterin <=> Glycolaldehyde + 6-(Hydroxymethyl)-7,8-dihydropterin (R03504, EC 4.1.2.25). Catalysed by 7,8-dihydroneopterin aldolase/epimerase/oxygenase: folB (WEOB_074).
8. 6-(Hydroxymethyl)-7,8-dihydropterin <=> 6-Hydroxymethyl-7,8-dihydropterin diphosphate. ATP + 6-(Hydroxymethyl)-7,8-dihydropterin <=> AMP + 6-Hydroxymethyl-7,8-dihydropterin diphosphate (R03503, EC 2.7.6.3). Catalysed by 2-amino-4-hydroxy-6-hydroxymethyldihydropteridine diphosphokinase: folK (WEOB_143).
9. From the product of step 7: 6-(Hydroxymethyl)-7,8-dihydropterin <=> Dihydropteroate. 6-(Hydroxymethyl)-7,8-dihydropterin + 4-Aminobenzoate <=> Dihydropteroate + H2O (R03066, EC 2.5.1.15). Catalysed by dihydropteroate synthase: folP (WEOB_196).
10. From the product of step 8: 6-Hydroxymethyl-7,8-dihydropterin diphosphate <=> Dihydropteroate. 6-Hydroxymethyl-7,8-dihydropterin diphosphate + 4-Aminobenzoate <=> Diphosphate + Dihydropteroate (R03067, EC 2.5.1.15). Catalysed by dihydropteroate synthase: folP.
11. Dihydropteroate <=> Dihydrofolate. ATP + Dihydropteroate + L-Glutamate <=> ADP + Orthophosphate + Dihydrofolate (R02237, EC 6.3.2.12, 6.3.2.17). Catalysed by dihydrofolate synthase / folylpolyglutamate synthase: folC (WEOB_387).
12. Dihydrofolate <=> Tetrahydrofolate. Tetrahydrofolate + NAD+ <=> Dihydrofolate + NADH + H+ (R00936, EC 1.5.1.3). Catalysed by dihydrofolate reductase: folA (WEOB_415). Alternatively: Tetrahydrofolate + NADP+ <=> Dihydrofolate + NADPH + H+ (R00939, EC 1.5.1.3). Catalysed by dihydrofolate reductase: folA.

[Guanine ribonucleotide biosynthesis, IMP => GDP,GTP (module M00050, partly present)]
1. IMP <=> Xanthosine 5'-phosphate. IMP + NAD+ + H2O <=> Xanthosine 5'-phosphate + NADH + H+ (R01130, EC 1.1.1.205). Catalysed by IMP dehydrogenase: guaB (WEOB_136).
2. Xanthosine 5'-phosphate <=> GMP. ATP + Xanthosine 5'-phosphate + Ammonia <=> AMP + Diphosphate + GMP (R01230, EC 6.3.5.2). Catalysed by GMP synthase (glutamine-hydrolysing): guaA (WEOB_135). Alternatively: ATP + Xanthosine 5'-phosphate + L-Glutamine + H2O <=> AMP + Diphosphate + GMP + L-Glutamate (R01231, EC 6.3.5.2). Catalysed by GMP synthase (glutamine-hydrolysing): guaA.
3. GMP <=> GDP. ATP + GMP <=> ADP + GDP (R00332, EC 2.7.4.8). Catalysed by guanylate kinase: gmk (WEOB_134).
4. GDP <=> GTP. Reaction R00330.

[Deoxyribonucleotide biosynthesis, ADP/GDP/CDP/UDP => dATP/dGTP/dCTP/dUTP (module M00053, partly present)]
1. ADP <=> dADP. dADP + Thioredoxin disulfide + H2O <=> Thioredoxin + ADP (R02017, EC 1.17.4.1). Catalysed by ribonucleoside-diphosphate reductase alpha chain: nrdA (WEOB_404); ribonucleoside-diphosphate reductase beta chain: nrdB (WEOB_403).
2. dADP <=> dATP. Reaction R01137.
3. New starting compound: GDP <=> dGDP. dGDP + Thioredoxin disulfide + H2O <=> GDP + Thioredoxin (R02019, EC 1.17.4.1). Catalysed by ribonucleoside-diphosphate reductase alpha chain: nrdA; ribonucleoside-diphosphate reductase beta chain: nrdB.
4. dGDP <=> dGTP. Reaction R01857.
5. New starting compound: CDP <=> dCDP. dCDP + Thioredoxin disulfide + H2O <=> Thioredoxin + CDP (R02024, EC 1.17.4.1). Catalysed by ribonucleoside-diphosphate reductase alpha chain: nrdA; ribonucleoside-diphosphate reductase beta chain: nrdB.
6. dCDP <=> dCTP. Reaction R02326.
7. New starting compound: UDP <=> dUDP. dUDP + Thioredoxin disulfide + H2O <=> Thioredoxin + UDP (R02018, EC 1.17.4.1). Catalysed by ribonucleoside-diphosphate reductase alpha chain: nrdA; ribonucleoside-diphosphate reductase beta chain: nrdB.
8. dUDP <=> dUTP. Reaction R02331.

[C1-unit interconversion, prokaryotes (module M00140, partly present)]
1. Tetrahydrofolate <=> 5,10-Methylenetetrahydrofolate. 5,10-Methylenetetrahydrofolate + Glycine + H2O <=> Tetrahydrofolate + L-Serine (R00945, EC 2.1.2.1). Catalysed by glycine hydroxymethyltransferase: glyA (WEOB_323).
2. 5,10-Methylenetetrahydrofolate <=> 5,10-Methenyltetrahydrofolate. 5,10-Methylenetetrahydrofolate + NADP+ <=> 5,10-Methenyltetrahydrofolate + NADPH (R01220, EC 1.5.1.5). Catalysed by methylenetetrahydrofolate dehydrogenase (NADP+) / methenyltetrahydrofolate cyclohydrolase: folD (WEOB_328).
3. 5,10-Methenyltetrahydrofolate <=> 10-Formyltetrahydrofolate. 5,10-Methenyltetrahydrofolate + H2O <=> 10-Formyltetrahydrofolate + H+ (R01655, EC 3.5.4.9). Catalysed by methylenetetrahydrofolate dehydrogenase (NADP+) / methenyltetrahydrofolate cyclohydrolase: folD.
4. 10-Formyltetrahydrofolate <=> Tetrahydrofolate. Reaction R00943.

[Fatty acid biosynthesis, initiation (module M00082, partly present)]
1. Acetyl-CoA <=> Malonyl-CoA. ATP + Acetyl-CoA + HCO3- <=> ADP + Orthophosphate + Malonyl-CoA (R00742, EC 6.4.1.2). Catalysed by acetyl-CoA carboxylase, biotin carboxylase subunit: accC (WEOB_374); acetyl-CoA carboxylase carboxyl transferase subunit alpha: accA (WEOB_363); acetyl-CoA carboxylase carboxyl transferase subunit beta: accD (WEOB_386); acetyl-CoA carboxylase biotin carboxyl carrier protein: accB (WEOB_375).
